Generated from BioCyc Pathway/Genome Database (bernardnguyen/RetSynth): dimycocerosyl triglycosyl phenolphthiocerol biosynthesis
Organism: an organism or community that the file does not name
7 reactions and 7 genes.

1. RXN-17249
   a dimycocerosyl phenolphthiocerol + dTDP-beta-L-rhamnose -> an (alpha-L-rhamnopyranosyl) dimycocerosyl phenol-phthiocerol + dTDP + H+  (CCO-CYTOSOL)
   Genes: Rv2962c

2. RXN-17277
   an (alpha-L-rhamnopyranosyl) dimycocerosyl phenol-phthiocerol + S-adenosyl-L-methionine -> mycoside B + S-adenosyl-L-homocysteine + H+  (CCO-CYTOSOL)
   Genes: Rv2959c

3. RXN-17278
   mycoside B + dTDP-beta-L-rhamnose -> an [alpha-L-rhamnopyranosyl-(1->3)-2-O-methyl-alpha-L-rhamnopyranosyl] dimycocerosyl phenol-phthiocerol + dTDP + H+  (CCO-CYTOSOL)
   Genes: Rv2958c

4. RXN-17279
   an [alpha-L-rhamnopyranosyl-(1->3)-2-O-methyl-alpha-L-rhamnopyranosyl] dimycocerosyl phenol-phthiocerol + GDP-beta-L-fucose -> an [alpha-L-fucopyranosyl-(1->3)-alpha-L-rhamnopyranosyl-(1->3)-2-O-methyl-alpha-L-rhamnopyranosyl] dimycocerosyl phenol-phthiocerol + GDP + H+  (CCO-CYTOSOL)
   Genes: Rv2957

5. RXN-17280
   an [alpha-L-fucopyranosyl-(1->3)-alpha-L-rhamnopyranosyl-(1->3)-2-O-methyl-alpha-L-rhamnopyranosyl] dimycocerosyl phenol-phthiocerol + S-adenosyl-L-methionine -> a [2-O-methyl-alpha-L-fucopyranosyl-(1->3)-alpha-L-rhamnopyranosyl-(1->3)-2-O-methyl-alpha-L-rhamnopyranosyl] dimycocerosyl phenol-phthiocerol + S-adenosyl-L-homocysteine + H+  (CCO-CYTOSOL)
   Genes: Rv2956

6. RXN-17281
   a [2-O-methyl-alpha-L-fucopyranosyl-(1->3)-alpha-L-rhamnopyranosyl-(1->3)-2-O-methyl-alpha-L-rhamnopyranosyl] dimycocerosyl phenol-phthiocerol + S-adenosyl-L-methionine -> a [2,4-di-O-methyl-alpha-L-fucopyranosyl-(1->3)-alpha-L-rhamnopyranosyl-(1->3)-2-O-methyl-alpha-L-rhamnopyranosyl] dimycocerosyl phenol-phthiocerol + S-adenosyl-L-homocysteine + H+  (CCO-CYTOSOL)
   Genes: Rv2955c

7. RXN-17282
   a [2,4-di-O-methyl-alpha-L-fucopyranosyl-(1->3)-alpha-L-rhamnopyranosyl-(1->3)-2-O-methyl-alpha-L-rhamnopyranosyl] dimycocerosyl phenol-phthiocerol + S-adenosyl-L-methionine -> PGL-tb + S-adenosyl-L-homocysteine + H+  (CCO-CYTOSOL)
   Genes: Rv2954c

Genes: Rv2954c, Rv2957, Rv2955c, Rv2958c, Rv2956, Rv2962c, Rv2959c